Phosphatidylcholine Biosynthesis PC(22:5(4Z,7Z,10Z,13Z,16Z)/20:1(11Z)) (PW152087)

Organism: Bos taurus
Category: Metabolic
Propagated by homology from PW015795

Reactions among these elements:
1. Ethanolamine + Adenosine triphosphate => O-Phosphoethanolamine + Adenosine diphosphate + Hydrogen Ion; catalyst: Choline/ethanolamine kinase
2. Cytidine triphosphate + O-Phosphoethanolamine => Pyrophosphate + CDP-ethanolamine; catalyst: Ethanolamine-phosphate cytidylyltransferase (PCYT2)
3. CDP-ethanolamine + DG(22:5(4Z,7Z,10Z,13Z,16Z)/20:1(11Z)/0:0) => Cytidine monophosphate + PE(22:5(4Z,7Z,10Z,13Z,16Z)/20:1(11Z)); catalyst: Choline/ethanolaminephosphotransferase
4. S-Adenosylmethionine + PE(22:5(4Z,7Z,10Z,13Z,16Z)/20:1(11Z)) => S-Adenosylhomocysteine + PE-NMe(22:5(4Z,7Z,10Z,13Z,16Z)/20:1(11Z)); catalyst: Phosphatidylethanolamine N-methyltransferase
5. PE-NMe(22:5(4Z,7Z,10Z,13Z,16Z)/20:1(11Z)) + S-Adenosylmethionine => PE-NMe2(22:5(4Z,7Z,10Z,13Z,16Z)/20:1(11Z)) + S-Adenosylhomocysteine; catalyst: Phosphatidylethanolamine N-methyltransferase
6. S-Adenosylmethionine + PE-NMe2(22:5(4Z,7Z,10Z,13Z,16Z)/20:1(11Z)) => S-Adenosylhomocysteine + PC(22:5(4Z,7Z,10Z,13Z,16Z)/20:1(11Z)); catalyst: Phosphatidylethanolamine N-methyltransferase
7. Choline + Adenosine triphosphate => Phosphorylcholine + Adenosine diphosphate; catalyst: Choline/ethanolamine kinase
8. Phosphorylcholine + Cytidine triphosphate + Hydrogen Ion => CDP-Choline + Pyrophosphate; catalyst: Choline-phosphate cytidylyltransferase (PCYT2)
9. CDP-Choline + DG(22:5(4Z,7Z,10Z,13Z,16Z)/20:1(11Z)/0:0) => Cytidine monophosphate + Hydrogen Ion + PC(22:5(4Z,7Z,10Z,13Z,16Z)/20:1(11Z)); catalyst: Choline/ethanolaminephosphotransferase
10. Phosphorylcholine => CDP-Choline; catalyst: Choline-phosphate cytidylyltransferase A (PCYT2)
11. PS(22:5(4Z,7Z,10Z,13Z,16Z)/20:1(11Z)) => PE(22:5(4Z,7Z,10Z,13Z,16Z)/20:1(11Z)) + Carbon dioxide; catalyst: Phosphatidylserine decarboxylase

Proteins:
Ethanolamine-phosphate cytidylyltransferase (PCYT2, Q5EA75); Phosphatidylethanolamine N-methyltransferase (PEMT, Q7YRH6); Choline-phosphate cytidylyltransferase; Choline/ethanolamine kinase; Choline/EthanolaminePhosphoTransferase

Genes in the diagram:
CHKA, CHPT1

Metabolites:
Adenosine diphosphate; Adenosine triphosphate; Carbon dioxide; CDP-Choline; CDP-ethanolamine; Choline; Cytidine monophosphate; Cytidine triphosphate; DG(22:5(4Z,7Z,10Z,13Z,16Z)/20:1(11Z)/0:0); Ethanolamine; Hydrogen Ion; O-Phosphoethanolamine; PC(22:5(4Z,7Z,10Z,13Z,16Z)/20:1(11Z)); PE(22:5(4Z,7Z,10Z,13Z,16Z)/20:1(11Z)); PE-NMe(22:5(4Z,7Z,10Z,13Z,16Z)/20:1(11Z)); PE-NMe2(22:5(4Z,7Z,10Z,13Z,16Z)/20:1(11Z)); Phosphorylcholine; PS(22:5(4Z,7Z,10Z,13Z,16Z)/20:1(11Z)); Pyrophosphate; S-Adenosylhomocysteine; S-Adenosylmethionine

Summary:
Phosphatidylcholines (PC) are a class of phospholipids that incorporate a phosphocholine headgroup into a diacylglycerol backbone. They are the most abundant phospholipid in eukaryotic cell membranes and has both structural and signalling roles. In eukaryotes, there exist two phosphatidylcholine biosynthesis pathways: the Kennedy pathway and the methylation pathway. The Kennedy pathway begins with the direct phosphorylation of free choline into phosphocholine followed by conversion into CDP-choline and subsequently phosphatidylcholine. It is the major synthesis route in animals. The methylation pathway involves the 3 successive methylations of phosphatidylethanolamine to form phosphatidylcholine. The first reaction of the Kennedy pathway involves the cytosol-localized enzyme choline/ethanolamine kinase catalyzing the conversion of choline into phosphocholine. Second, choline-phosphate cytidylyltransferase, localized to the endoplasmic reticulum membrane, catalyzes the conversion of phosphocholine to CDP-choline. Last, choline/ethanolaminephosphotransferase catalyzes phosphatidylcholine biosynthesis from CDP-choline. It requires either magnesium or manganese ions as cofactors. A parallel Kennedy pathway forms phosphatidylethanolamine from ethanolamine - the only difference being a different enzyme, ethanolamine-phosphate cytidylyltransferase, catalyzing the second step. Phosphatidylethanolamine is also synthesized from phosphatidylserine in the mitochondrial membrane by phosphatidylserine decarboxylase. Phosphatidylethanolamine funnels into the methylation pathway in which phosphatidylethanolamine N-methyltransferase (PEMT) then catalyzes three sequential N-methylation steps to convert phosphatidylethanolamine to phosphatidylcholine. PEMT uses S-adenosyl-L-methionine as a methyl donor.